AGORA2 Enterococcus faecium 1231410: Vitamin B12 metabolism
Organism: Enterococcus faecium 1231410
8 reactions and 2 genes.

1. adenosylcobinamide amidohydrolase, EC 3.5.1.90
   adenosyl-cobyric acid + 1-Aminopropan-2-ol <=> Adenosyl cobinamide + H2O  (cytosol)
   Genes: WP_002292852.1

2. Adenosyl cobinamide kinase, EC 2.7.1.156
   Adenosyl cobinamide + ATP => Adenosyl cobinamide phosphate + ADP + H+  (cytosol)
   Genes: EFTG_RS15830

3. Adenosyl cobinamide phosphate guanyltransferase, EC 2.7.1.156
   Adenosyl cobinamide phosphate + GTP + H+ => Adenosine-GDP-cobinamide + Diphosphate  (cytosol)

4. Adenosylcobalamin 5-phosphate synthase, EC 3.1.3.73
   Adenosine-GDP-cobinamide + N1-(alpha-D-ribosyl)-5,6-dimethylbenzimidazole => Adenosylcobalamin + GMP + H+  (cytosol)

5. Adenosyl cobinamide kinase (GTP), EC 2.7.1.156
   Adenosyl cobinamide + GTP => Adenosyl cobinamide phosphate + GDP + H+  (cytosol)
   Genes: EFTG_RS15830

6. Cobinamide adenyltransferase, EC 2.5.1.17
   ATP + Cobinamide + H+ <=> Adenosyl cobinamide + triphosphate(5-)  (cytosol)

7. Oxygen Independent coproporphyrinogen-III oxidase, EC 1.3.99.22
   2 S-Adenosyl-L-methionine + Coproporphyrinogen III => 2 CO2 + 2 5-Deoxyadenosine + 2 L-methionine + Protoporphyrinogen IX  (cytosol)

8. alpha-ribazole 5-phosphate phosphatase, EC 3.1.3.-
   N1-(5-Phospho-alpha-D-ribosyl)-5,6-dimethylbenzimidazole + H2O => phosphate + N1-(alpha-D-ribosyl)-5,6-dimethylbenzimidazole  (cytosol)

Genes: WP_002292852.1, EFTG_RS15830